Carbon metabolism - Staphylococcus lugdunensis HKU09-01
KEGG pathway slg01200
Organism: Staphylococcus lugdunensis HKU09-01 (Prokaryotes > Bacteria > Bacilli > Staphylococcus)
Genes are placed on KEGG's reference pathway by orthology. The organism may not use every step.
Class: Pathway map

Carbon metabolism is the most basic aspect of life. This map presents an overall view of central carbon metabolism, where the number of carbons is shown for each compound denoted by a circle, excluding a cofactor (CoA, CoM, THF, or THMPT) that is replaced by an asterisk. The map contains carbon utilization pathways of glycolysis (map00010), pentose phosphate pathway (map00030), and citrate cycle (map00020), and six known carbon fixation pathways (map00710 and map00720) as well as some pathways of methane metabolism (map00680). The six carbon fixation pathways are: (1) reductive pentose phosphate cycle (Calvin cycle) in plants and cyanobacteria that perform oxygenic photosynthesis, (2) reductive citrate cycle in photosynthetic green sulfur bacteria and some chemolithoautotrophs, (3) 3-hydroxypropionate bi-cycle in photosynthetic green nonsulfur bacteria, two variants of 4-hydroxybutyrate pathways in Crenarchaeota called (4) hydroxypropionate-hydroxybutyrate cycle and (5) dicarboxylate-hydroxybutyrate cycle, and (6) reductive acetyl-CoA pathway in methanogenic bacteria.

Pentose phosphate pathway (Pentose phosphate cycle) (module M00004, complete in this genome)
1. beta-D-Glucose 6-phosphate => D-Glucono-1,5-lactone 6-phosphate. beta-D-Glucose 6-phosphate + NADP+ <=> D-Glucono-1,5-lactone 6-phosphate + NADPH + H+ (R02736, EC 1.1.1.363, 1.1.1.49). Catalysed by glucose-6-phosphate 1-dehydrogenase: SLGD_01408. Alternatively: beta-D-Glucose 6-phosphate + NAD+ <=> D-Glucono-1,5-lactone 6-phosphate + NADH + H+ (R10907, EC 1.1.1.363). Catalysed by glucose-6-phosphate 1-dehydrogenase: SLGD_01408.
2. D-Glucono-1,5-lactone 6-phosphate => 6-Phospho-D-gluconate. D-Glucono-1,5-lactone 6-phosphate + H2O <=> 6-Phospho-D-gluconate (R02035, EC 3.1.1.31). Catalysed by 6-phosphogluconolactonase: SLGD_01006.
3. 6-Phospho-D-gluconate => D-Ribulose 5-phosphate. 6-Phospho-D-gluconate + NADP+ <=> D-Ribulose 5-phosphate + CO2 + NADPH + H+ (R01528, EC 1.1.1.44). Catalysed by 6-phosphogluconate dehydrogenase: SLGD_01404. Alternatively: 6-Phospho-D-gluconate + NAD+ <=> D-Ribulose 5-phosphate + CO2 + NADH + H+ (R10221, EC 1.1.1.343). Catalysed by 6-phosphogluconate dehydrogenase: SLGD_01404.
4. D-Ribulose 5-phosphate <=> D-Xylulose 5-phosphate (R01529, EC 5.1.3.1). Catalysed by ribulose-phosphate 3-epimerase: SLGD_01684.
5. From the product of step 3: D-Ribulose 5-phosphate <=> D-Ribose 5-phosphate. D-Ribose 5-phosphate <=> D-Ribulose 5-phosphate (R01056, EC 5.3.1.6). Catalysed by ribose 5-phosphate isomerase A: SLGD_00698.
6. D-Ribose 5-phosphate + D-Xylulose 5-phosphate <=> Sedoheptulose 7-phosphate + D-Glyceraldehyde 3-phosphate. Sedoheptulose 7-phosphate + D-Glyceraldehyde 3-phosphate <=> D-Ribose 5-phosphate + D-Xylulose 5-phosphate (R01641, EC 2.2.1.1). Catalysed by transketolase: SLGD_01556.
7. Sedoheptulose 7-phosphate + D-Glyceraldehyde 3-phosphate <=> D-Erythrose 4-phosphate + D-Fructose 6-phosphate (R08575, EC 2.2.1.2). Catalysed by transaldolase: SLGD_01155.
8. D-Erythrose 4-phosphate + D-Xylulose 5-phosphate <=> D-Fructose 6-phosphate + D-Glyceraldehyde 3-phosphate. D-Fructose 6-phosphate + D-Glyceraldehyde 3-phosphate <=> D-Erythrose 4-phosphate + D-Xylulose 5-phosphate (R01067, EC 2.2.1.1). Catalysed by transketolase: SLGD_01556.
9. D-Fructose 6-phosphate <=> alpha-D-Glucose 6-phosphate. alpha-D-Glucose 6-phosphate <=> D-Fructose 6-phosphate (R13199, EC 5.3.1.9). Catalysed by glucose-6-phosphate isomerase: SLGD_01896.
10. alpha-D-Glucose 6-phosphate <=> beta-D-Glucose 6-phosphate (R02739, EC 5.3.1.9). Catalysed by glucose-6-phosphate isomerase: SLGD_01896.

Glycolysis (Embden-Meyerhof pathway), glucose => pyruvate (module M00001, complete in this genome)
1. alpha-D-Glucose => alpha-D-Glucose 6-phosphate. ATP + alpha-D-Glucose <=> ADP + alpha-D-Glucose 6-phosphate (R01786, EC 2.7.1.2). Catalysed by glucokinase: SLGD_01368.
2. alpha-D-Glucose 6-phosphate <=> D-Fructose 6-phosphate. Reaction R13199 (SLGD_01896), as in step 9 of module M00004.
3. D-Fructose 6-phosphate => D-Fructose 1,6-bisphosphate. ATP + D-Fructose 6-phosphate <=> ADP + D-Fructose 1,6-bisphosphate (R00756, EC 2.7.1.11). Catalysed by 6-phosphofructokinase 1: SLGD_01231.
4. D-Fructose 1,6-bisphosphate <=> Glycerone phosphate + D-Glyceraldehyde 3-phosphate (R01068, EC 4.1.2.13). Catalysed by fructose-bisphosphate aldolase, class I: SLGD_00388; fructose-bisphosphate aldolase, class II: SLGD_00899.
5. Glycerone phosphate <=> D-Glyceraldehyde 3-phosphate. D-Glyceraldehyde 3-phosphate <=> Glycerone phosphate (R01015, EC 5.3.1.1). Catalysed by triosephosphate isomerase (TIM): SLGD_02052.
6. D-Glyceraldehyde 3-phosphate <=> 3-Phospho-D-glyceroyl phosphate. D-Glyceraldehyde 3-phosphate + Orthophosphate + NAD+ <=> 3-Phospho-D-glyceroyl phosphate + NADH + H+ (R01061, EC 1.2.1.12, 1.2.1.59). Catalysed by glyceraldehyde 3-phosphate dehydrogenase (phosphorylating): SLGD_02054; glyceraldehyde-3-phosphate dehydrogenase (NAD(P)+) (phosphorylating): SLGD_01241. Alternatively: D-Glyceraldehyde 3-phosphate + Orthophosphate + NADP+ <=> 3-Phospho-D-glyceroyl phosphate + NADPH + H+ (R01063, EC 1.2.1.59). Catalysed by glyceraldehyde-3-phosphate dehydrogenase (NAD(P)+) (phosphorylating): SLGD_01241.
7. 3-Phospho-D-glyceroyl phosphate <=> 3-Phospho-D-glycerate. ATP + 3-Phospho-D-glycerate <=> ADP + 3-Phospho-D-glyceroyl phosphate (R01512, EC 2.7.2.3). Catalysed by phosphoglycerate kinase: SLGD_02053.
8. 3-Phospho-D-glycerate <=> 2-Phospho-D-glycerate. 2-Phospho-D-glycerate <=> 3-Phospho-D-glycerate (R01518, EC 5.4.2.11, 5.4.2.12). Catalysed by 2,3-bisphosphoglycerate-dependent phosphoglycerate mutase: SLGD_00578, SLGD_02485; 2,3-bisphosphoglycerate-independent phosphoglycerate mutase: SLGD_02051.
9. 2-Phospho-D-glycerate <=> Phosphoenolpyruvate. 2-Phospho-D-glycerate <=> Phosphoenolpyruvate + H2O (R00658, EC 4.2.1.11). Catalysed by enolase 1/2/3: SLGD_02050.
10. Phosphoenolpyruvate => Pyruvate. ATP + Pyruvate <=> ADP + Phosphoenolpyruvate (R00200, EC 2.7.1.40). Catalysed by pyruvate kinase: SLGD_01232.

Citrate cycle (TCA cycle, Krebs cycle) (module M00009, complete in this genome)
1. Acetyl-CoA + Oxaloacetate <=> Citrate. Citrate + CoA <=> Acetyl-CoA + H2O + Oxaloacetate (R00351, EC 2.3.3.1, 2.3.3.5). Catalysed by citrate synthase: SLGD_01234.
2. Citrate => Isocitrate. Citrate <=> cis-Aconitate + H2O (R01325, EC 4.2.1.3). Catalysed by aconitate hydratase: SLGD_01549. Then: Isocitrate <=> cis-Aconitate + H2O (R01900, EC 4.2.1.3). Catalysed by aconitate hydratase: SLGD_01549. Alternatively: Citrate <=> Isocitrate (R01324, EC 4.2.1.3). Catalysed by aconitate hydratase: SLGD_01549.
3. Isocitrate => 2-Oxoglutarate. Isocitrate + NADP+ <=> Oxalosuccinate + NADPH + H+ (R01899, EC 1.1.1.42). Catalysed by isocitrate dehydrogenase: SLGD_01235. Then: Oxalosuccinate <=> 2-Oxoglutarate + CO2 (R00268, EC 1.1.1.42). Catalysed by isocitrate dehydrogenase: SLGD_01235. Alternatively: Isocitrate + NADP+ <=> 2-Oxoglutarate + CO2 + NADPH + H+ (R00267, EC 1.1.1.42). Catalysed by isocitrate dehydrogenase: SLGD_01235.
4. 2-Oxoglutarate + Enzyme N6-(lipoyl)lysine => [Dihydrolipoyllysine-residue succinyltransferase] S-succinyldihydrolipoyllysine. 2-Oxoglutarate + Thiamin diphosphate <=> 3-Carboxy-1-hydroxypropyl-ThPP + CO2 (R00621, EC 1.2.4.2). Catalysed by 2-oxoglutarate dehydrogenase E1 component: SLGD_01507. Then: 3-Carboxy-1-hydroxypropyl-ThPP + Enzyme N6-(lipoyl)lysine <=> [Dihydrolipoyllysine-residue succinyltransferase] S-succinyldihydrolipoyllysine + Thiamin diphosphate (R03316, EC 1.2.4.2). Catalysed by 2-oxoglutarate dehydrogenase E1 component: SLGD_01507. Alternatively: 2-Oxoglutarate + Enzyme N6-(lipoyl)lysine <=> [Dihydrolipoyllysine-residue succinyltransferase] S-succinyldihydrolipoyllysine + CO2 (R01700, EC 1.2.4.2). Catalysed by 2-oxoglutarate dehydrogenase E1 component: SLGD_01507.
5. [Dihydrolipoyllysine-residue succinyltransferase] S-succinyldihydrolipoyllysine => Succinyl-CoA + Enzyme N6-(dihydrolipoyl)lysine. Succinyl-CoA + Enzyme N6-(dihydrolipoyl)lysine <=> CoA + [Dihydrolipoyllysine-residue succinyltransferase] S-succinyldihydrolipoyllysine (R02570, EC 2.3.1.61). Catalysed by 2-oxoglutarate dehydrogenase E2 component (dihydrolipoamide succinyltransferase): SLGD_01506.
6. Enzyme N6-(dihydrolipoyl)lysine => Enzyme N6-(lipoyl)lysine. Enzyme N6-(dihydrolipoyl)lysine + NAD+ <=> Enzyme N6-(lipoyl)lysine + NADH + H+ (R07618, EC 1.8.1.4). Catalysed by dihydrolipoyl dehydrogenase: SLGD_00229, SLGD_00513, SLGD_01397, SLGD_01779.
Alternative to steps 4-5: 2-Oxoglutarate <=> Succinyl-CoA. 2 Reduced ferredoxin + Succinyl-CoA + CO2 + 2 H+ <=> 2 Oxidized ferredoxin + 2-Oxoglutarate + CoA (R01197, EC 1.2.7.11, 1.2.7.3). Catalysed by 2-oxoglutarate/2-oxoacid ferredoxin oxidoreductase subunit alpha: SLGD_01605; 2-oxoglutarate/2-oxoacid ferredoxin oxidoreductase subunit beta: SLGD_01604.
7. Succinyl-CoA <=> Succinate. ATP + Succinate + CoA <=> ADP + Orthophosphate + Succinyl-CoA (R00405, EC 6.2.1.5). Catalysed by succinyl-CoA synthetase alpha subunit: SLGD_01649; succinyl-CoA synthetase beta subunit: SLGD_01650.
8. Succinate <=> Fumarate. Quinone + Succinate <=> Hydroquinone + Fumarate (R02164, EC 1.3.5.1). Catalysed by succinate dehydrogenase flavoprotein subunit: SLGD_01734; succinate dehydrogenase iron-sulfur subunit: SLGD_01733; succinate dehydrogenase cytochrome b subunit: SLGD_01735.
9. Fumarate <=> (S)-Malate. (S)-Malate <=> Fumarate + H2O (R01082, EC 4.2.1.2). Catalysed by fumarate hydratase, class II: SLGD_01110.
10. (S)-Malate => Oxaloacetate. (S)-Malate + NAD+ <=> Oxaloacetate + NADH + H+ (R00342, EC 1.1.1.37). Catalysed by malate dehydrogenase: SLGD_02139. Alternatively: (S)-Malate + Quinone <=> Oxaloacetate + Hydroquinone (R00361, EC 1.1.5.4). Catalysed by malate dehydrogenase (quinone): SLGD_00379, SLGD_00674.

Formaldehyde assimilation, ribulose monophosphate pathway (module M00345, complete in this genome)
1. D-Ribulose 5-phosphate + Formaldehyde <=> D-arabino-Hex-3-ulose 6-phosphate (R05338, EC 4.1.2.43). Catalysed by 3-hexulose-6-phosphate synthase: SLGD_02315.
2. D-arabino-Hex-3-ulose 6-phosphate <=> D-Fructose 6-phosphate (R05339, EC 5.3.1.27). Catalysed by 6-phospho-3-hexuloisomerase: SLGD_02314.
3. D-Fructose 6-phosphate => D-Fructose 1,6-bisphosphate. Reaction R00756 (SLGD_01231), as in step 3 of module M00001.
4. D-Fructose 1,6-bisphosphate <=> D-Glyceraldehyde 3-phosphate. Reaction R01068 (SLGD_00388, SLGD_00899), as in step 4 of module M00001.

Glycine cleavage system (module M00621, complete in this genome)
1. Glycine + Lipoylprotein <=> [Protein]-S8-aminomethyldihydrolipoyllysine + CO2 (R03425, EC 1.4.4.2). Catalysed by glycine cleavage system P protein (glycine dehydrogenase) subunit 1: SLGD_01379; glycine cleavage system P protein (glycine dehydrogenase) subunit 2: SLGD_01380.
2. [Protein]-S8-aminomethyldihydrolipoyllysine + Tetrahydrofolate <=> Dihydrolipoylprotein + 5,10-Methylenetetrahydrofolate + Ammonia (R04125, EC 2.1.2.10). Catalysed by glycine cleavage system T protein (aminomethyltransferase): SLGD_01378.
3. Dihydrolipoylprotein => Lipoylprotein. Dihydrolipoylprotein + NAD+ <=> Lipoylprotein + NADH + H+ (R03815, EC 1.8.1.4). Catalysed by dihydrolipoyl dehydrogenase: SLGD_00229, SLGD_00513, SLGD_01397, SLGD_01779.
4. From the substrate of step 2: Glycine + Tetrahydrofolate => Ammonia + 5,10-Methylenetetrahydrofolate. Glycine + Tetrahydrofolate + NAD+ <=> 5,10-Methylenetetrahydrofolate + Ammonia + CO2 + NADH + H+ (R01221, EC 1.4.1.27). Catalysed by glycine cleavage system P protein (glycine dehydrogenase) subunit 1: SLGD_01379; glycine cleavage system P protein (glycine dehydrogenase) subunit 2: SLGD_01380; dihydrolipoyl dehydrogenase: SLGD_00229, SLGD_00513, SLGD_01397, SLGD_01779; glycine cleavage system T protein (aminomethyltransferase): SLGD_01378; glycine cleavage system H protein: SLGD_02016.

Cysteine biosynthesis, serine => cysteine (module M00021, complete in this genome)
1. L-Serine => O-Acetyl-L-serine. L-Serine + Acetyl-CoA <=> O-Acetyl-L-serine + CoA (R00586, EC 2.3.1.30). Catalysed by serine O-acetyltransferase: SLGD_02360.
2. O-Acetyl-L-serine + Hydrogen sulfide => L-Cysteine. O-Acetyl-L-serine + Hydrogen sulfide <=> L-Cysteine + Acetate (R00897, EC 2.5.1.47). Catalysed by cysteine synthase: SLGD_02395.

Phosphate acetyltransferase-acetate kinase pathway, acetyl-CoA => acetate (module M00579, complete in this genome)
1. Acetyl-CoA <=> Acetyl phosphate. Acetyl-CoA + Orthophosphate <=> CoA + Acetyl phosphate (R00230, EC 2.3.1.8). Catalysed by phosphate acetyltransferase: SLGD_02297.
2. Acetyl phosphate <=> Acetate. ATP + Acetate <=> ADP + Acetyl phosphate (R00315, EC 2.7.2.1). Catalysed by acetate kinase: SLGD_01219.

Reductive citrate cycle (Arnon-Buchanan cycle) (module M00173, partly present)
1. Acetyl-CoA <=> Pyruvate. 2 Reduced ferredoxin + Acetyl-CoA + CO2 + 2 H+ <=> 2 Oxidized ferredoxin + Pyruvate + CoA (R01196, EC 1.2.7.11). Catalysed by 2-oxoglutarate/2-oxoacid ferredoxin oxidoreductase subunit alpha: SLGD_01605; 2-oxoglutarate/2-oxoacid ferredoxin oxidoreductase subunit beta: SLGD_01604.
2. Pyruvate => Phosphoenolpyruvate. ATP + Pyruvate + Orthophosphate <=> AMP + Phosphoenolpyruvate + Diphosphate (R00206, EC 2.7.9.1). Catalysed by pyruvate, orthophosphate dikinase: SLGD_00377.
3. Phosphoenolpyruvate => Oxaloacetate. Reaction R00345. No gene is listed for this step.
Alternative to steps 2-3: Pyruvate => Oxaloacetate. ATP + Pyruvate + HCO3- <=> ADP + Orthophosphate + Oxaloacetate (R00344, EC 6.4.1.1). Catalysed by pyruvate carboxylase: SLGD_01760.
4. Oxaloacetate <=> (S)-Malate. Reaction R00342 (SLGD_02139), as in step 10 of module M00009.
5. (S)-Malate <=> Fumarate. Reaction R01082 (SLGD_01110), as in step 9 of module M00009.
6. Fumarate <=> Succinate. Reaction R02164 (SLGD_01734, SLGD_01733, SLGD_01735), as in step 8 of module M00009.
7. Succinate <=> Succinyl-CoA. Reaction R00405 (SLGD_01649, SLGD_01650), as in step 7 of module M00009.
8. Succinyl-CoA <=> 2-Oxoglutarate. Reaction R01197 (SLGD_01605, SLGD_01604), as in the alternative to steps 4-5 of module M00009.
9. 2-Oxoglutarate <=> Isocitrate. Reaction R00267 (SLGD_01235), as in step 3 of module M00009.
10. Isocitrate => cis-Aconitate. Reaction R01900 (SLGD_01549), as in step 2 of module M00009.
11. cis-Aconitate => Citrate. Reaction R01325 (SLGD_01549), as in step 2 of module M00009.
12. Citrate => (3S)-Citryl-CoA. Reaction R01322. No gene is listed for this step.
13. (3S)-Citryl-CoA => Oxaloacetate + Acetyl-CoA. Reaction R00354. No gene is listed for this step.

Semi-phosphorylative Entner-Doudoroff pathway, gluconate => glycerate-3P (module M00308, partly present)
1. D-Gluconic acid => 2-Dehydro-3-deoxy-D-gluconate. Reaction R01538. No gene is listed for this step.
2. 2-Dehydro-3-deoxy-D-gluconate => 2-Dehydro-3-deoxy-6-phospho-D-gluconate. ATP + 2-Dehydro-3-deoxy-D-gluconate <=> ADP + 2-Dehydro-3-deoxy-6-phospho-D-gluconate (R01541, EC 2.7.1.45). Catalysed by 2-dehydro-3-deoxygluconokinase: SLGD_00133.
3. 2-Dehydro-3-deoxy-6-phospho-D-gluconate <=> D-Glyceraldehyde 3-phosphate + Pyruvate (R05605, EC 4.1.2.14). Catalysed by 2-dehydro-3-deoxyphosphogluconate aldolase / (4S)-4-hydroxy-2-oxoglutarate aldolase: SLGD_00134.
4. D-Glyceraldehyde 3-phosphate <=> 3-Phospho-D-glyceroyl phosphate. Reaction R01061 (SLGD_02054, SLGD_01241), as in step 6 of module M00001. Alternatively: Reaction R01063 (SLGD_01241), as in step 6 of module M00001.
5. 3-Phospho-D-glyceroyl phosphate <=> 3-Phospho-D-glycerate. Reaction R01512 (SLGD_02053), as in step 7 of module M00001.

Further reactions
Acetyl-CoA => Malonyl-CoA. ATP + Acetyl-CoA + HCO3- <=> ADP + Orthophosphate + Malonyl-CoA (R00742, EC 6.4.1.2). Catalysed by acetyl-CoA carboxylase, biotin carboxylase subunit: SLGD_01313, SLGD_01388; acetyl-CoA carboxylase carboxyl transferase subunit alpha: SLGD_01230; acetyl-CoA carboxylase carboxyl transferase subunit beta: SLGD_01229; acetyl-CoA carboxylase biotin carboxyl carrier protein: SLGD_01312, SLGD_01387.
Acetoacetyl-CoA <=> Acetyl-CoA. 2 Acetyl-CoA <=> CoA + Acetoacetyl-CoA (R00238, EC 2.3.1.9). Catalysed by acetyl-CoA C-acetyltransferase: SLGD_00447, SLGD_01667.
D-Erythrose 4-phosphate + Glycerone phosphate => Sedoheptulose 1,7-bisphosphate. Sedoheptulose 1,7-bisphosphate <=> Glycerone phosphate + D-Erythrose 4-phosphate (R01829, EC 4.1.2.13). Catalysed by fructose-bisphosphate aldolase, class I: SLGD_00388; fructose-bisphosphate aldolase, class II: SLGD_00899.
Hydrogen peroxide => Oxygen. 2 Hydrogen peroxide <=> Oxygen + 2 H2O (R00009, EC 1.11.1.6). Catalysed by catalase: SLGD_01564.
Glycine => L-Serine. 5,10-Methylenetetrahydrofolate + Glycine + H2O <=> Tetrahydrofolate + L-Serine (R00945, EC 2.1.2.1). Catalysed by glycine hydroxymethyltransferase: SLGD_00911.
(S)-Malate <=> Pyruvate. (S)-Malate + NAD+ <=> Pyruvate + CO2 + NADH + H+ (R00214, EC 1.1.1.38). Catalysed by malate dehydrogenase (oxaloacetate-decarboxylating): SLGD_01228.
Acetate => Acetyl-CoA. ATP + Acetate + CoA <=> AMP + Diphosphate + Acetyl-CoA (R00235, EC 6.2.1.1). Catalysed by acetyl-CoA synthetase: SLGD_00376, SLGD_01199.
Formate + Tetrahydrofolate => 10-Formyltetrahydrofolate. Tetrahydrofolate + Formate + ATP <=> ADP + Orthophosphate + 10-Formyltetrahydrofolate (R00943, EC 6.3.4.3). Catalysed by formate--tetrahydrofolate ligase: SLGD_01200.
10-Formyltetrahydrofolate => 5,10-Methenyltetrahydrofolate. 5,10-Methenyltetrahydrofolate + H2O <=> 10-Formyltetrahydrofolate + H+ (R01655, EC 3.5.4.9). Catalysed by methylenetetrahydrofolate dehydrogenase (NADP+) / methenyltetrahydrofolate cyclohydrolase: SLGD_01811.
5,10-Methenyltetrahydrofolate => 5,10-Methylenetetrahydrofolate. 5,10-Methylenetetrahydrofolate + NADP+ <=> 5,10-Methenyltetrahydrofolate + NADPH (R01220, EC 1.5.1.5). Catalysed by methylenetetrahydrofolate dehydrogenase (NADP+) / methenyltetrahydrofolate cyclohydrolase: SLGD_01811.
Oxaloacetate => Phosphoenolpyruvate. ATP + Oxaloacetate <=> ADP + Phosphoenolpyruvate + CO2 (R00341, EC 4.1.1.49). Catalysed by phosphoenolpyruvate carboxykinase (ATP): SLGD_01148.
3-Phospho-D-glycerate => 3-Phosphonooxypyruvate. 3-Phospho-D-glycerate + NAD+ <=> 3-Phosphonooxypyruvate + NADH + H+ (R01513, EC 1.1.1.95). Catalysed by D-3-phosphoglycerate dehydrogenase / 2-oxoglutarate reductase: SLGD_01207.
D-Ribose 5-phosphate <=> 5-Phospho-alpha-D-ribose 1-diphosphate. ATP + D-Ribose 5-phosphate <=> AMP + 5-Phospho-alpha-D-ribose 1-diphosphate (R01049, EC 2.7.6.1). Catalysed by ribose-phosphate pyrophosphokinase: SLGD_02408.
(Z)-But-2-ene-1,2,3-tricarboxylate <=> (2S,3R)-3-Hydroxybutane-1,2,3-tricarboxylate. (2S,3R)-3-Hydroxybutane-1,2,3-tricarboxylate <=> (Z)-But-2-ene-1,2,3-tricarboxylate + H2O (R04425, EC 4.2.1.99). Catalysed by aconitate hydratase A / 2-methylisocitrate dehydratase: SLGD_01549.
Pyruvate => Acetyl-CoA. Pyruvate + CoA + NAD+ <=> Acetyl-CoA + CO2 + NADH + H+ (R00209, EC 1.2.1.104). Catalysed by pyruvate dehydrogenase E1 component subunit alpha: SLGD_01782; pyruvate dehydrogenase E1 component subunit beta: SLGD_01781; dihydrolipoyl dehydrogenase: SLGD_00229, SLGD_00513, SLGD_01397, SLGD_01779; pyruvate dehydrogenase E2 component (dihydrolipoyllysine-residue acetyltransferase): SLGD_00232, SLGD_01780.
2-Oxoglutarate => Succinyl-CoA. 2-Oxoglutarate + CoA + NAD+ <=> Succinyl-CoA + CO2 + NADH + H+ (R08549, EC 1.2.1.105). Catalysed by 2-oxoglutarate dehydrogenase E1 component: SLGD_01507; dihydrolipoyl dehydrogenase: SLGD_00229, SLGD_00513, SLGD_01397, SLGD_01779; 2-oxoglutarate dehydrogenase E2 component (dihydrolipoamide succinyltransferase): SLGD_01506.
alpha-D-Glucose 6-phosphate <=> beta-D-Fructose 6-phosphate (R02740, EC 5.3.1.9). Catalysed by glucose-6-phosphate isomerase: SLGD_01896.
L-Serine => Ammonia + Pyruvate. L-Serine <=> Pyruvate + Ammonia (R00220, EC 4.3.1.17, 4.3.1.19). Catalysed by L-serine dehydratase: SLGD_00469, SLGD_00470; threonine dehydratase: SLGD_00961, SLGD_02330.
Formate => CO2. Formate + NAD+ <=> H+ + CO2 + NADH (R00519, EC 1.17.1.9). Catalysed by formate dehydrogenase: SLGD_02189; formate dehydrogenase major subunit: SLGD_00720.
D-Gluconic acid => 6-Phospho-D-gluconate. ATP + D-Gluconic acid <=> ADP + 6-Phospho-D-gluconate (R01737, EC 2.7.1.12). Catalysed by gluconokinase: SLGD_00507.

Modules complete in this genome
Cysteine biosynthesis, serine => cysteine (M00021)
Formaldehyde assimilation, ribulose monophosphate pathway (M00345)
Citrate cycle, first carbon oxidation, oxaloacetate => 2-oxoglutarate (M00010)
Citrate cycle, second carbon oxidation, 2-oxoglutarate => oxaloacetate (M00011)
Glycolysis, core module involving three-carbon compounds (M00002)
Pentose phosphate pathway (Pentose phosphate cycle) (M00004)
PRPP biosynthesis, ribose-5P => PRPP (M00005)
Pentose phosphate pathway, oxidative phase, glucose-6P => ribulose-5P (M00006)
Glycolysis (Embden-Meyerhof pathway), glucose => pyruvate (M00001)
Pentose phosphate pathway, non-oxidative phase, fructose-6P => ribose-5P (M00007)
Citrate cycle (TCA cycle, Krebs cycle) (M00009)
Glycine cleavage system (M00621)
Phosphate acetyltransferase-acetate kinase pathway, acetyl-CoA => acetate (M00579)
Pentose phosphate pathway, archaea, fructose-6P => ribose-5P (M00580)
Pyruvate oxidation, pyruvate => acetyl-CoA (M00307)
